Pyrimidine metabolism in Ralstonia pickettii 12J
Subsystem of KBase model GCF_000020205.1, a genome-scale metabolic model of Ralstonia pickettii 12J. It holds 35 reactions and 35 genes.
The model file names no subsystems; reactions are grouped by the subsystem or pathway that their identifiers have in BiGG, VMH, KEGG or MetaCyc, so a group may be only a fragment of its pathway.

1. ATP:CMP phosphotransferase (rxn00364_c0), EC 2.7.4.14, 2.7.4.25
   ATP + CMP + H+ <-> ADP + CDP  (cytosol)
   Genes: RPIC_RS03810

2. 2'-Deoxycytidine diphosphate:oxidized-thioredoxin 2'-oxidoreductase (rxn06076_c0), EC 1.17.4.1
   CDP + trdrd -> H2O + dCDP + trdox  (cytosol)
   Genes: RPIC_RS15005 or RPIC_RS15010

3. ATP:dCDP phosphotransferase (rxn01673_c0), EC 2.7.4.6
   ATP + dCDP <-> ADP + dCTP  (cytosol)
   Genes: RPIC_RS05240

4. dCTP aminohydrolase (rxn01672_c0), EC 3.5.4.13
   H2O + H+ + dCTP -> NH3 + dUTP  (cytosol)
   Genes: RPIC_RS12700

5. ATP:dUDP phosphotransferase (rxn01678_c0), EC 2.7.4.6
   ATP + dUDP <-> ADP + dUTP  (cytosol)
   Genes: RPIC_RS05240

6. dUTP nucleotidohydrolase (rxn01519_c0), EC 3.6.1.19, 3.6.1.23
   H2O + dUTP -> PPi + 2 H+ + dUMP  (cytosol)
   Genes: RPIC_RS13460

7. 2'-Deoxyuridine 5'-monophosphate phosphohydrolase (rxn01521_c0), EC 3.1.3.5
   H2O + dUMP -> Phosphate + Deoxyuridine  (cytosol)
   Genes: RPIC_RS05205

8. 5,10-Methylenetetrahydrofolate:dUMP C-methyltransferase (rxn01520_c0), EC 2.1.1.45
   5-10-Methylenetetrahydrofolate + dUMP -> dTMP + Dihydrofolate  (cytosol)
   Genes: RPIC_RS04010

9. ATP:dTMP phosphotransferase (rxn01513_c0), EC 2.7.4.12, 2.7.4.13, 2.7.4.9
   ATP + H+ + dTMP <-> ADP + dTDP  (cytosol)
   Genes: RPIC_RS07055

10. ATP:dTDP phosphotransferase (rxn01512_c0), EC 2.7.4.6
   ATP + dTDP <-> ADP + TTP  (cytosol)
   Genes: RPIC_RS05240

11. ATP:dCMP phosphotransferase (rxn01219_c0), EC 2.7.4.14, 2.7.4.25
   ATP + H+ + dCMP <-> ADP + dCDP  (cytosol)
   Genes: RPIC_RS03810

12. NADPH:oxidized-thioredoxin oxidoreductase (rxn05289_c0), EC 1.6.4.5, 1.8.1.9
   NADPH + H+ + trdox <-> NADP + trdrd  (cytosol)
   Genes: RPIC_RS04845 and RPIC_RS12590

13. 2'-Deoxyuridine 5'-triphosphate:oxydized-thioredoxin 2'-oxidoreductase (rxn05235_c0), EC 1.17.4.2
   CTP + trdrd -> H2O + dCTP + trdox  (cytosol)
   Genes: RPIC_RS10360 and RPIC_RS23000

14. 2'-Deoxyuridine 5'-triphosphate:oxydized-thioredoxin 2'-oxidoreductase (rxn05236_c0), EC 1.17.4.2
   UTP + trdrd -> H2O + dUTP + trdox  (cytosol)
   Genes: RPIC_RS10360 and RPIC_RS23000

15. 2'-Deoxyuridine 5'-diphosphate:oxidized-thioredoxin 2'-oxidoreductase (rxn06075_c0), EC 1.17.4.1
   UDP + trdrd -> H2O + dUDP + trdox  (cytosol)
   Genes: RPIC_RS15005 or RPIC_RS15010

16. ATP:CDP phosphotransferase (rxn00409_c0), EC 2.7.4.6
   ATP + CDP <-> ADP + CTP  (cytosol)
   Genes: RPIC_RS05240

17. UTP:ammonia ligase(ADP-forming) (rxn00410_c0), EC 6.3.4.2
   ATP + NH3 + UTP <-> ADP + Phosphate + CTP + 2 H+  (cytosol)
   Genes: RPIC_RS04785

18. CTP aminohydrolase (rxn00407_c0), EC 3.5.4.13
   H2O + CTP + H+ -> NH3 + UTP  (cytosol)
   Genes: RPIC_RS12700

19. UTP:L-glutamine amido-ligase (ADP-forming) (rxn00412_c0), EC 6.3.4.2
   H2O + ATP + L-Glutamine + UTP -> ADP + Phosphate + L-Glutamate + CTP + 2 H+  (cytosol)
   Genes: RPIC_RS04785

20. ATP:UDP phosphotransferase (rxn00117_c0), EC 2.7.4.6
   ATP + UDP <-> ADP + UTP  (cytosol)
   Genes: RPIC_RS05240

21. Orotidine-5'-phosphate:diphosphate phospho-alpha-D-ribosyl-transferase (rxn01362_c0), EC 2.4.2.10
   PRPP + Orotate -> PPi + H+ + Orotidylic acid  (cytosol)
   Genes: RPIC_RS00190

22. orotidine-5'-phosphate carboxy-lyase (UMP-forming) (rxn00710_c0), EC 4.1.1.23
   H+ + Orotidylic acid -> CO2 + UMP  (cytosol)
   Genes: RPIC_RS14865

23. ATP:UMP phosphotransferase (rxn00119_c0), EC 2.7.4.14, 2.7.4.22, 2.7.4.4
   ATP + H+ + UMP -> ADP + UDP  (cytosol)

24. (S)-Dihydroorotate amidohydrolase (rxn01465_c0), EC 3.5.2.3
   H2O + S-Dihydroorotate <-> H+ + N-Carbamoyl-L-aspartate  (cytosol)
   Genes: RPIC_RS03035 and RPIC_RS01780

25. ITP:cytidine 5'-phosphotransferase (rxn00707_c0), EC 2.7.1.48
   ITP + Cytidine <-> CMP + H+ + IDP  (cytosol)
   Genes: RPIC_RS03810

26. 2',3'-Cyclic CMP 3'-nucleotidohydrolase (rxn02762_c0), EC 3.1.4.16
   H2O + 2',3'-Cyclic CMP -> H+ + 3'-CMP  (cytosol)
   Genes: RPIC_RS17650

27. thymidine:phosphate deoxy-alpha-D-ribosyltransferase (rxn01146_c0), EC 2.4.2.2, 2.4.2.4
   Phosphate + Thymidine <-> Thymine + deoxyribose-1-phosphate  (cytosol)
   Genes: RPIC_RS08395 and RPIC_RS21655

28. 2',3'-Cyclic UMP 3'-nucleotidohydrolase (rxn02522_c0), EC 3.1.4.16
   H2O + 2',3'-Cyclic UMP -> H+ + 3'-UMP  (cytosol)
   Genes: RPIC_RS17650

29. uracil hydro-lyase (adding D-ribose 5-phosphate;pseudouridine-5'-phosphate-forming) (rxn00776_c0), EC 3.2.-.-, 4.2.1.70
   Uracil + ribose-5-phosphate -> H2O + Pseudouridine 5'-phosphate  (cytosol)
   Genes: (RPIC_RS10520 and RPIC_RS06335 and RPIC_RS05565) or (RPIC_RS03010 and RPIC_RS05540 and RPIC_RS04455 and RPIC_RS09415)

30. UMP:diphosphate phospho-alpha-D-ribosyltransferase (rxn00711_c0), EC 2.4.2.9
   Uracil + PRPP -> PPi + H+ + UMP  (cytosol)
   Genes: RPIC_RS11755 and RPIC_RS03025

31. P1,P4-bis(5'-uridyl)-tetraphosphate uridylohydrolase (rxn00714_c0), EC 3.6.1.17
   H2O + UppppU -> UTP + H+ + UMP  (cytosol)
   Genes: RPIC_RS23220

32. hydrogen-carbonate:L-glutamine amido-ligase (ADP-forming, carbamate-phosphorylating) (rxn00414_c0), EC 6.3.5.5
   H2O + 2 ATP + L-Glutamine + H2CO3 -> 2 ADP + Phosphate + L-Glutamate + 2 H+ + Carbamoylphosphate  (cytosol)
   Genes: RPIC_RS10025 and RPIC_RS10015

33. Carbamoyl-phosphate:L-aspartate carbamoyltransferase (rxn01018_c0), EC 2.1.3.2
   L-Aspartate + Carbamoylphosphate -> Phosphate + H+ + N-Carbamoyl-L-aspartate  (cytosol)
   Genes: RPIC_RS03030

34. 5,6-Dihydrouracil amidohydrolase (rxn01626_c0), EC 3.5.2.2
   H2O + Hydrouracil -> H+ + 3-Ureidopropanoate  (cytosol)
   Genes: RPIC_RS19920

35. 5,6-Dihydrothymine amidohydrolase (rxn02190_c0), EC 3.5.2.2
   H2O + Dihydrothymine -> H+ + 3-Ureidoisobutyrate  (cytosol)
   Genes: RPIC_RS19920

Genes: RPIC_RS03810, RPIC_RS05240, RPIC_RS10360, RPIC_RS23000, RPIC_RS14865, RPIC_RS00190, RPIC_RS03035, RPIC_RS01780, RPIC_RS17650, RPIC_RS08395, RPIC_RS21655, RPIC_RS10520, RPIC_RS06335, RPIC_RS05565, RPIC_RS03010, RPIC_RS05540, RPIC_RS04455, RPIC_RS09415, RPIC_RS11755, RPIC_RS03025, RPIC_RS04785, RPIC_RS03030, RPIC_RS23220, RPIC_RS12700, RPIC_RS10025, RPIC_RS10015, RPIC_RS19920, RPIC_RS15005, RPIC_RS15010, RPIC_RS05205, RPIC_RS13460, RPIC_RS07055, RPIC_RS04845, RPIC_RS12590, RPIC_RS04010